One subsystem of Path2Models BMID000000141604, a genome-scale metabolic model of Salinispora tropica (strain ATCC BAA-916 / DSM 44818 / CNB-440): 36 reactions and 27 genes.
The model assigns no subsystems; reactions are grouped by the KEGG pathway of their KEGG reaction, so a group may be only a fragment of its pathway. Arrows are two-way because the pipeline did not curate directions.

reaction | equation | compartment | EC | gene rule | PMID
L-aspartate:oxygen oxidoreductase | H(+) + hydrogen peroxide + Iminoaspartate ⇌ dioxygen + L-aspartate(1-) | intracellular | 1.4.3.16 | STROP_RS21585 [Strop_4280] or MetaCyc_GI49_4336_MONOMER | -
L-aspartate:NADP+ oxidoreductase (deaminating) | H(+) + H(+) + Iminoaspartate + NADPH ⇌ L-aspartate(1-) + NADP(+) | intracellular | 1.4.1.21 | STROP_RS21585 [Strop_4280] | -
L-aspartate:NAD+ oxidoreductase (deaminating) | H(+) + H(+) + NADH(2-) + Iminoaspartate ⇌ L-aspartate(1-) + NAD(+) | intracellular | 1.4.1.21 | STROP_RS21585 [Strop_4280] | -
Deamido-NAD+:L-glutamine amido-ligase (AMP-forming) | H2O + ATP + deamido-NAD(2-) + L-glutamine zwitterion ⇌ H(+) + diphosphate(3-) + AMP + NAD(+) + L-glutamate | intracellular | 6.3.1.5, 6.3.5.1 | STROP_RS16740 [Strop_3340] or MetaCyc_GI49_3376_MONOMER | -
NAD+ phosphohydrolase | H2O + NAD(+) ⇌ 2 H(+) + AMP + beta-nicotinamide D-ribonucleotide | intracellular | 3.6.1.22, 3.6.1.9, 6.5.1.2 | nudC [Strop_0187] or nudC [Strop_3745] or MetaCyc_GI49_3273_MONOMER | -
ATP:nicotinamide-nucleotide adenylyltransferase | H(+) + ATP + beta-nicotinamide D-ribonucleotide ⇌ diphosphate(3-) + NAD(+) | intracellular | 2.7.7.1, 2.7.7.18 | nadD [Strop_3474] | -
ATP:NAD+ 2'-phosphotransferase | H(+) + NADP(+) + ADP ⇌ ATP + NAD(+) | intracellular | 2.7.1.23 | STROP_RS08585 [Strop_1702] or STROP_RS09655 [Strop_1912] or MetaCyc_GI49_1732_MONOMER or MetaCyc_GI49_1945_MONOMER | -
deamido-NAD+:ammonia ligase (AMP-forming) | H(+) + diphosphate(3-) + AMP + NAD(+) ⇌ NH4(+) + ATP + deamido-NAD(2-) | intracellular | 6.3.1.5, 6.3.5.1 | STROP_RS16740 [Strop_3340] or MetaCyc_GI49_3376_MONOMER | -
Deamino-NAD+ nucleotidohydrolase | H2O + deamido-NAD(2-) ⇌ 2 H(+) + AMP + nicotinate beta-D-ribonucleotide | intracellular | 3.6.1.22, 3.6.1.9 | nudC [Strop_0187] or nudC [Strop_3745] | -
Nicotinate-nucleotide:pyrophosphate phosphoribosyltransferase (carboxylating) | 2 H(+) + 5-phosphoribosyl diphosphate + quinolinate(2-) ⇌ diphosphate(3-) + CO(2) + nicotinate beta-D-ribonucleotide | intracellular | 2.4.2.19 | nadC [Strop_4279] or MetaCyc_GI49_4335_MONOMER | -
Nicotinate D-ribonucleotide phosphohydrolase | nicotinate beta-D-ribonucleotide + H2O ⇌ beta-D-ribosylnicotinate + phosphate | intracellular | 3.1.3.5 | STROP_RS01170 [Strop_0229] | -
Nicotinate D-ribonucleoside:orthophosphate ribosyltransferase | H(+) + nicotinate + alpha-D-ribose 1-phosphate(2-) ⇌ beta-D-ribosylnicotinate + phosphate | intracellular | 2.4.2.1 | deoD [Strop_0203] | -
ATP:nicotinamide-nucleotide adenylyltransferase | H(+) + nicotinate beta-D-ribonucleotide + ATP ⇌ diphosphate(3-) + deamido-NAD(2-) | intracellular | 2.7.7.1, 2.7.7.18 | nadD [Strop_3474] or MetaCyc_GI49_3514_MONOMER | -
Nicotinate D-ribonucleotide:diphosphate phosphoribosyltransferase | H(+) + nicotinate + 5-phosphoribosyl diphosphate ⇌ diphosphate(3-) + nicotinate beta-D-ribonucleotide | intracellular | 2.4.2.11 | STROP_RS05535 [Strop_1097] or STROP_RS12435 [Strop_2471] or MetaCyc_GI49_1115_MONOMER or MetaCyc_GI49_2505_MONOMER | -
Nicotinamide-D-ribonucleotide amidohydrolase | H2O + beta-nicotinamide D-ribonucleotide ⇌ NH4(+) + nicotinate beta-D-ribonucleotide | intracellular | 3.5.1.42 | - | -
Nicotinamide amidohydrolase | H2O + nicotinamide ⇌ NH4(+) + nicotinate | intracellular | 3.5.1.19 | STROP_RS05530 [Strop_1096] or MetaCyc_GI49_936_MONOMER or MetaCyc_GI49_2239_MONOMER or MetaCyc_GI49_3449_MONOMER or MetaCyc_GI49_3565_MONOMER | -
maleamate amidohydrolase | H2O + maleamate ⇌ maleate(2-) + NH4(+) | intracellular | 3.5.1.107 | - | -
Maleate cis-trans-isomerase | fumarate(2-) ⇌ maleate(2-) | intracellular | 5.2.1.1 | - | -
NADPH:NAD+ oxidoreductase | NADPH + NAD(+) ⇌ NADH(2-) + NADP(+) | intracellular | 1.6.1.1, 1.6.1.2 | STROP_RS08585 [Strop_1702] or STROP_RS09655 [Strop_1912] | -
6-hydroxy-3-succinoylpyridine hydrolase | 2 H(+) + 2 NADH(2-) + dioxygen + 4-(6-hydroxypyridin-3-yl)-4-oxobutanoate ⇌ 4-oxobutanoate + H2O + 2 NAD(+) + pyridine-2,5-diol | intracellular | 1.14.13.163, 3.7.1.- | - | -
2,5-dihydroxypyridine:oxygen 5,6-oxidoreductase | H(+) + N-formylmaleamate ⇌ dioxygen + pyridine-2,5-diol | intracellular | 1.13.11.9 | - | -
4-methylaminobutyrate oxidase (demethylating) | H2O + dioxygen + 4-(methylamino)butyrate ⇌ 4-aminobutanoate + hydrogen peroxide + formaldehyde | intracellular | 1.5.3.19 | - | -
4-methylaminobutanoate methylamidohydrolase | H2O + dioxygen + 4-(methylamino)butyrate ⇌ 4-oxobutanoate + hydrogen peroxide + methylammonium | intracellular | 1.5.3.21 | - | -
2,6-dihydroxypyridine,NADH:oxygen oxidoreductase (3-hydroxylating) | H(+) + H2O + 6,3-dihydroxy-2-pyridinone + NAD(+) ⇌ H(+) + NADH(2-) + pyridine-2,6-diol + dioxygen | intracellular | 1.14.13.10 | - | -
2,6-dihydroxypseudooxynicotinehydrolase | H2O + 2,6-dihydroxypseudooxynicotine ⇌ H(+) + pyridine-2,6-diol + 4-(methylamino)butyrate | intracellular | 3.7.1.-, 3.7.1.19 | - | -
(R)-6-hydroxynicotine:oxygen oxidoreductase | H2O + (R)-6-hydroxynicotinium + dioxygen ⇌ 6-hydroxypseudooxynicotine + hydrogen peroxide | intracellular | 1.5.3.6 | - | -
6-hydroxypseudooxynicotinemonooxygenase | AH2 + 2,6-dihydroxypseudooxynicotine ⇌ 6-hydroxypseudooxynicotine + H2O + an oxidized electron acceptor | intracellular | 1.14.18.-, 1.5.99.14 | - | -
(S)-6-Hydroxynicotine:oxygen oxidoreductase | (S)-6-hydroxynicotinium(1+) + H2O + dioxygen ⇌ 6-hydroxypseudooxynicotine + hydrogen peroxide | intracellular | 1.5.3.5 | - | -
NADP+ 2'-phosphohydrolase | H2O + NADP(+) ⇌ NAD(+) + phosphate | intracellular | 3.1.3.- | - | -
NAD nucleosidase, mitochondrial | H2O + NAD(+) ⇌ H(+) + nicotinamide + ADP-D-ribose | intracellular | 3.2.2.5, 3.2.2.6, 3.5.1.- | - | -
N-Ribosylnicotinamide:orthophosphate ribosyltransferase | H(+) + nicotinamide + alpha-D-ribose 1-phosphate(2-) ⇌ beta-nicotinamide D-riboside + phosphate | intracellular | 2.4.2.1 | deoD [Strop_0203] | -
Nicotinamide ribonucleotide phosphohydrolase | H2O + beta-nicotinamide D-ribonucleotide ⇌ beta-nicotinamide D-riboside + phosphate | intracellular | 3.1.3.5 | STROP_RS01170 [Strop_0229] | -
Nicotinamide D-ribonucleotide phosphoribohydrolase | H2O + beta-nicotinamide D-ribonucleotide ⇌ H(+) + nicotinamide + D-ribose 5-phosphate | intracellular | 3.2.2.14 | - | -
3,3'-bipyridine-2,2',5,5',6,6'-hexol:NADP+ 11-oxidoreductase | 3 H(+) + NADPH + Blue pigment ⇌ H(+) + NADP(+) + nicotine blue leuco form | intracellular | 1.1.1.328 | - | -
glycerone phosphate:iminosuccinate alkyltransferase (cyclizing) | Iminoaspartate + glycerone phosphate ⇌ 2 H2O + quinolinate(2-) + phosphate | intracellular | 2.5.1.72 | nadA [Strop_3306] or MetaCyc_GI49_3342_MONOMER | -
N-formylmaleamic acid amidohydrolase | H2O + N-formylmaleamate ⇌ H(+) + formate + maleamate | intracellular | 3.5.1.106 | - | -

Subsystem: Nicotinate and nicotinamide metabolism